AGORA2 Escherichia coli KTE215: Pentose and glucuronate interconversions
Organism: Escherichia coli KTE215
30 reactions and 56 genes.

- 2-Dehydro-3-deoxy-L-pentonate <-> glycolaldehyde + Pyruvate in the cytosol. 2-dehydro-3-deoxy-D-pentonate aldolase, encoded by WP_001116472.1 or WP_001198716.1.
- 2-Dehydro-3-deoxy-D-fuconate <-> (R)-lactaldehyde + Pyruvate in the cytosol. 2-Dehydro-3-deoxy-D-fuconate glycolaldehyde, encoded by WP_001198716.1 or WP_001116472.1.
- H+ + (R)-lactaldehyde + NADH <-> (R)-propane-1,2-diol + NAD+ in the cytosol. lacaldehyde reductase (R-propane-1,2-diol forming) (EC 1.1.1.77), encoded by WP_001350150.1 or A175_RS08455. MetaNetX MNXR30684.
- D-ribulose 5-phosphate(2-) <-> D-Arabinose 5-phosphate in the cytosol. arabinose-5-phosphate isomerase (EC 5.3.1.13), encoded by (A175_RS08260 or A175_RS05880 or A175_RS07155) or A175_RS08110. MetaNetX MNXR300.
- D-Arabinose + ATP <-> ADP + D-Arabinose 5-phosphate + H+ in the cytosol. ATP:D-arabinose 5-phosphotransferase, encoded by A175_RS03400 or A175_RS02655. MetaNetX MNXR8073.
- D-Altronate -> 2-Dehydro-3-deoxy-D-gluconate + H2O in the cytosol. altronate hydrolase (EC 4.2.1.7), encoded by WP_001199372.1 or A175_RS06360. MetaNetX MNXR686.
- 2-Dehydro-3-deoxy-D-gluconate + ATP -> 2-Dehydro-3-deoxy-D-gluconate 6-phosphate + ADP + H+ in the cytosol. 2-dehydro-3-deoxygluconokinase (EC 2.7.1.178, 2.7.1.45), encoded by A175_RS04230.
- 2-Dehydro-3-deoxy-D-gluconate + NAD+ <-> 2,5-Diketo-3-deoxy-D-gluconate + H+ + NADH in the cytosol. 2-deoxy-D-gluconate 3-dehydrogenase, encoded by A175_RS08115 or WP_000602503.1.
- L-arabinose <-> L-Ribulose in the cytosol. L-arabinose isomerase (EC 5.3.1.4), encoded by (A175_RS21920 or WP_000151721.1) or (WP_001170643.1 or A175_RS11960 or A175_RS14495). MetaNetX MNXR5440.
- 2-Deoxy-D-gluconate + NAD+ <-> 3-Dehydro-2-deoxy-D-gluconate + H+ + NADH in the cytosol. 2-deoxy-D-gluconate 3-dehydrogenase, encoded by A175_RS08115 or WP_000602503.1.
- D-ribose <-> D-ribulose in the cytosol. D ribose aldose ketose isomerase, encoded by A175_RS15765. MetaNetX MNXR71594.
- L-Galactono-1,4-lactone + O2 <-> L-ascorbate + Hydrogen peroxide + H+ in the cytosol. L-Galactono-1,4-lactone:oxygen 3-oxidoreductase, encoded by WP_000853959.1.
- D-gluconate + NAD+ <-> 5-Dehydro-D-gluconate + H+ + NADH in the cytosol. D-Gluconate:NAD+ 5-oxidoreductase, encoded by WP_000998695.1.
- gamma-D-Galactonolactone + H2O <-> D-Galactonate + H+ in the cytosol. D-Galactono-1,4-lactone hydroxyacylhydrolase, encoded by WP_000635528.1.
- ATP + D-Galacturonate <-> ADP + D-Galacturonate 1-phosphate in the cytosol. ATP:D-galacturonate 1-phosphotransferase, encoded by WP_001295424.1.
- D-glucuronate <-> D-Fructuronate in the cytosol. glucuronate isomerase (D-glucuronate) (EC 5.3.1.12), encoded by A175_RS06355 or WP_000187442.1. MetaNetX MNXR2849.
- D-Mannonate + NAD+ <-> D-Fructuronate + H+ + NADH in the cytosol. Mannonate oxidoreductase (EC 1.1.1.57), encoded by (WP_000208180.1 or A175_RS06785 or A175_RS22615 or WP_001091922.1) or WP_001370864.1. MetaNetX MNXR3421.
- D-Galacturonate <-> D-Tagaturonate in the cytosol. glucuronate isomerase (D-galacturonate) (EC 5.3.1.12), encoded by WP_000187442.1 or A175_RS06355. MetaNetX MNXR84894.
- D-Altronate + NAD+ <-> H+ + NADH + D-Tagaturonate in the cytosol. tagaturonate reductase (EC 1.1.1.58), encoded by A175_RS14790 or WP_001518609.1. MetaNetX MNXR4977.
- 3-keto-L-gulonate-6-phosphate + H+ -> CO2 + L-Xylulose 5-phosphate in the cytosol. 3-keto-L-gulonate 6-phosphate decarboxylase (EC 4.1.1.85), encoded by A175_RS00770. MetaNetX MNXR3177.
- L-Ribulose 5-phosphate <-> L-Xylulose 5-phosphate in the cytosol. L-ribulose-5-phosphate 3-epimerase (EC 5.1.3.22, 5.-.-.-), encoded by 1181761.3.3827_38.peg or 1181761.3.4712_37.peg or 1181761.3.66_38.peg. MetaNetX MNXR5347.
- D-Mannonate -> 2-Dehydro-3-deoxy-D-gluconate + H2O in the cytosol. D-mannonate hydrolyase (EC 4.2.1.8), encoded by WP_000438582.1 or A175_RS22620. MetaNetX MNXR3617.
- ATP + D-ribulose 5-phosphate(2-) <-> ADP + H+ + D-Ribulose 1,5-bisphosphate in the cytosol. ATP:D-ribulose-5-phosphate 1-phosphotransferase (EC 2.7.1.19), encoded by WP_001274684.1 or A175_RS22285. MetaNetX MNXR8268.
- L-Ribulose 5-phosphate <-> D-xylulose 5-phosphate(2-) in the cytosol. L-ribulose-phosphate 4-epimerase (EC 5.1.3.4), encoded by WP_001170780.1 or WP_000893156.1 or WP_000888698.1 or A175_RS21925. MetaNetX MNXR4588.
- ATP + L-xylulose <-> ADP + H+ + L-Xylulose 1-phosphate in the cytosol. Rhamnulokinase (EC 2.7.1.5), encoded by WP_000144110.1 or A175_RS02330. MetaNetX MNXR73818.
- UDPglucose <-> H2O + UDP-4-dehydro-6-deoxy-D-glucose in the cytosol. UDP-glucose 4,6-hydro-lyase (UDP-4-dehydro-6-deoxy-D-glucose-forming), encoded by A175_RS22620 or WP_000438582.1.
- H2O + 2 NAD+ + UDPglucose <-> 3 H+ + 2 NADH + UDP-D-glucuronate in the cytosol. UDPglucoseNAD+ oxidoreductase (EC 1.1.1.22), encoded by WP_000704864.1 or A175_RS12075. MetaNetX MNXR70030.
- aldehydo-D-xylose <-> D-xylulose in the cytosol. xylose isomerase (EC 5.3.1.5), encoded by (WP_001149592.1 or A175_RS04035) or (A175_RS01690 or WP_000789981.1). MetaNetX MNXR93714.
- 3-dehydro-L-gulonate + NADP+ <-> (4R,5S)-4,5,6-trihydroxy-2,3-dioxohexanoate + H+ + NADPH in the cytosol. 3-Dehydro-L-gulonate:NAD+ 2-oxidoreductase (EC 1.1.1.130), encoded by (A175_RS03985 or WP_000869017.1) or (A175_RS03985 or WP_000869017.1). MetaNetX MNXR5409.
- (4R,5S)-4,5,6-trihydroxy-2,3-dioxohexanoate + H+ + NADH -> 3-dehydro-L-gulonate + NAD+ in the cytosol. 2,3 dioxo-L-gulonate reductase (EC 1.1.1.-), encoded by (WP_000869017.1 or A175_RS03985) or (WP_000869017.1 or A175_RS03985). MetaNetX MNXR1722.

Genes: WP_001116472.1, WP_001198716.1, A175_RS03985, WP_000869017.1, A175_RS08260, A175_RS05880, A175_RS07155, A175_RS08110, WP_001199372.1, A175_RS06360, A175_RS03400, A175_RS02655, A175_RS21920, WP_000151721.1, WP_001170643.1, A175_RS11960, A175_RS14495, A175_RS04230, A175_RS08115, WP_000602503.1, A175_RS15765, WP_000853959.1, WP_000998695.1, WP_000635528.1, WP_001295424.1, A175_RS06355, WP_000187442.1, A175_RS00770, WP_001350150.1, A175_RS08455, WP_000208180.1, A175_RS06785, A175_RS22615, WP_001091922.1, WP_001370864.1, WP_000438582.1, A175_RS22620, WP_001274684.1, A175_RS22285, 1181761.3.3827_38.peg, 1181761.3.4712_37.peg, 1181761.3.66_38.peg, WP_001170780.1, WP_000893156.1, WP_000888698.1, A175_RS21925, WP_000144110.1, A175_RS02330, A175_RS14790, WP_001518609.1, WP_000704864.1, A175_RS12075, WP_001149592.1, A175_RS04035, A175_RS01690, WP_000789981.1